One subsystem of Genome-scale model of Yarrowia lipolytica W29 (yhong075-sketch/iyali26_gem), a genome-scale metabolic model of Yarrowia lipolytica: 12 reactions and 17 genes.

reaction | equation | compartment | EC | gene rule | PMID
alkane oxidase (C10) | H+_p+1 + NADPH + oxygen + decane <-> H2O + NADP(+)_C21H28N7O17P3 + decanol | cytoplasm | - | COBRAProtein940 [YALI1E30815g] or YALI1_B18311g [YALI1B18311g] | -
long-chain alcohol dehydrogenase (C10) | H2O + 2 NAD + decanol <-> 2 H+_p+1 + 2 NADH + decanal | cytoplasm | 1.1.1.92, 1.1.1.1, 1.1.1.284 | YALI1_F13170g [YALI1F13170g] or YALI1_D33961g [YALI1D33961g] or COBRAProtein942 [YALI0E07787g] or YALI1_A16292g [YALI1A16292g] or YALI1_E19014g [YALI1E19014g] or YALI1_D02444g [YALI1D02444g] or COBRAProtein119 [YALI1A15227g] or COBRAProtein122 [YALI1E09329g] | -
alkane oxidase (C12) | H+_p+1 + NADPH + oxygen + dodecane <-> H2O + NADP(+)_C21H28N7O17P3 + dodecanol | cytoplasm | - | YALI1_B02833g [YALI1B02833g] or YALI1_B18311g [YALI1B18311g] | -
long-chain alcohol dehydrogenase (C12) | H2O + 2 NAD + dodecanol <-> 2 H+_p+1 + 2 NADH + dodecanal | cytoplasm | 1.1.1.92, 1.1.1.1, 1.1.1.284 | YALI1_F13170g [YALI1F13170g] or YALI1_D33961g [YALI1D33961g] or COBRAProtein942 [YALI0E07787g] or YALI1_A16292g [YALI1A16292g] or YALI1_E19014g [YALI1E19014g] or YALI1_D02444g [YALI1D02444g] or COBRAProtein119 [YALI1A15227g] or COBRAProtein122 [YALI1E09329g] | -
alkane oxidase (C16) | H+_p+1 + NADPH + oxygen + hexadecane <-> H2O + NADP(+)_C21H28N7O17P3 + hexadecanol | cytoplasm | - | YALI1_B02833g [YALI1B02833g] or YALI1_B18311g [YALI1B18311g] or YALI1_F02132g [YALI1F02132g] | -
long-chain alcohol dehydrogenase (C16) | NAD + hexadecanol <-> H+_p+1 + NADH + hexadecanal | cytoplasm | 1.1.1.92, 1.1.1.1, 1.1.1.284 | YALI1_F13170g [YALI1F13170g] or YALI1_D33961g [YALI1D33961g] or COBRAProtein942 [YALI0E07787g] or YALI1_A16292g [YALI1A16292g] or YALI1_E19014g [YALI1E19014g] or YALI1_D02444g [YALI1D02444g] or COBRAProtein119 [YALI1A15227g] or COBRAProtein122 [YALI1E09329g] | -
long-chain aldehyde dehydrogenase (C16) | H2O + NADP(+)_C21H28N7O17P3 + hexadecanal -> 2 H+_p+1 + NADPH + palmitate | cytoplasm | 1.2.1.48, 1.1.1.1, 1.1.1.284 | (YALI1_B02194g [YALI1B02194g] and YALI1_E18480g [YALI1E18480g] and COBRAProtein947 [YALI1A18062g] and YALI1_F31215g [YALI1F31215g]) or YALI1_F13170g [YALI1F13170g] or YALI1_D33961g [YALI1D33961g] or COBRAProtein942 [YALI0E07787g] or YALI1_A16292g [YALI1A16292g] or YALI1_E19014g [YALI1E19014g] or YALI1_D02444g [YALI1D02444g] or COBRAProtein119 [YALI1A15227g] or COBRAProtein122 [YALI1E09329g] | -
long-chain alcohol oxidase (C16) | oxygen + hexadecanol -> hydrogen peroxide + hexadecanal | cytoplasm | 1.1.3.20, 1.1.3.13 | YALI1_B18572g [YALI1B18572g] | -
long-chain aldehyde dehydrogenase (C12) | H2O + NAD + dodecanal -> NADH + laurate | cytoplasm | 1.2.1.48, 1.1.1.1, 1.1.1.284 | (YALI1_B02194g [YALI1B02194g] and YALI1_E18480g [YALI1E18480g] and COBRAProtein947 [YALI1A18062g] and YALI1_F31215g [YALI1F31215g]) or YALI1_F13170g [YALI1F13170g] or YALI1_D33961g [YALI1D33961g] or COBRAProtein942 [YALI0E07787g] or YALI1_A16292g [YALI1A16292g] or YALI1_E19014g [YALI1E19014g] or YALI1_D02444g [YALI1D02444g] or COBRAProtein119 [YALI1A15227g] or COBRAProtein122 [YALI1E09329g] | -
long-chain alcohol oxidase (C12) | oxygen + dodecanol -> hydrogen peroxide + dodecanal | cytoplasm | 1.1.3.20, 1.1.3.13 | YALI1_B18572g [YALI1B18572g] | -
long-chain aldehyde dehydrogenase (C10) | H2O + NAD + decanal -> NADH + decanoate | cytoplasm | 1.2.1.48, 1.1.1.1, 1.1.1.284 | (YALI1_B02194g [YALI1B02194g] and YALI1_E18480g [YALI1E18480g] and COBRAProtein947 [YALI1A18062g] and YALI1_F31215g [YALI1F31215g]) or YALI1_F13170g [YALI1F13170g] or YALI1_D33961g [YALI1D33961g] or COBRAProtein942 [YALI0E07787g] or YALI1_A16292g [YALI1A16292g] or YALI1_E19014g [YALI1E19014g] or YALI1_D02444g [YALI1D02444g] or COBRAProtein119 [YALI1A15227g] or COBRAProtein122 [YALI1E09329g] | -
long-chain alcohol oxidase (C10) | oxygen + decanol -> hydrogen peroxide + decanal | cytoplasm | 1.1.3.20, 1.1.3.13 | YALI1_B18572g [YALI1B18572g] | -

Genes: COBRAProtein940, YALI1_B18311g, YALI1_F13170g, YALI1_D33961g, COBRAProtein942, YALI1_A16292g, YALI1_E19014g, YALI1_D02444g, COBRAProtein119, COBRAProtein122, YALI1_B02833g, YALI1_F02132g, YALI1_B18572g, YALI1_B02194g, YALI1_E18480g, COBRAProtein947, YALI1_F31215g

Subsystem: Alkane metabolism